One subsystem of Citrus_clementina_SEED_model (dengxiao01/model_contorl), a genome-scale metabolic model of Citrus x clementina: 3 reactions and 5 genes.
The model file names no subsystems; reactions are grouped by the subsystem or pathway that their identifiers have in BiGG, VMH, KEGG or MetaCyc, so a group may be only a fragment of its pathway.

- CO2 + Oxo-glutarate-dehydro-suc-DH-lipoyl => 2-Oxoglutarate + 2 H+ + Oxo-glutarate-dehydrogenase-lipoyl in the mitochondria_0. alpha ketoglutarate dehydrogenase m0 (EC 1.2.4.2), encoded by Ciclev10018656m or Ciclev10030605m.
- NAD + Oxo-glutarate-dehydrogenase-DH-lipoyl <=> NADH + H+ + Oxo-glutarate-dehydrogenase-lipoyl in the mitochondria_0. RXN-7716 (EC 1.8.1.4), encoded by Ciclev10004793m.
- CoA + Oxo-glutarate-dehydro-suc-DH-lipoyl => H+ + Succinyl-CoA + Oxo-glutarate-dehydrogenase-DH-lipoyl in the mitochondria_0. dihydrolipoyllysine residue succinyltransferase m0 (EC 2.3.1.61), encoded by Ciclev10008189m or Ciclev10017966m.

Subsystem: 2-oxoglutarate decarboxylation to succinyl-CoA